A KEGG organism pathway
Organism: Pseudomonas sp. 31-12 (Prokaryotes > Bacteria > other Gammaproteobacteria > Pseudomonas)
Projected from a reference pathway through KEGG orthologs, so not all of it need apply to this organism.
Only part of this genome's gene assignments is listed here.

[Interactions and regulation (reference wiring, genes placed by orthology)]
  pfkB is linked to beta-D-Fructose 1,6-bisphosphate (relation type not given).
  Nitrogen is linked to ptsN (relation type not given).

[Genes]
  pfkB (DJ564_05095): 1-phosphofructokinase [K00882; EC 2.7.1.56]
  ptsN (DJ564_05450): nitrogen PTS system EIIA component [K02806; EC 2.7.1.-]
  ptsP (DJ564_05090): multiphosphoryl transfer protein [K23993; EC 2.7.3.9, 2.7.1.202]

Name of this pathway: Phosphotransferase system (PTS) - Pseudomonas sp. 31-12
KEGG pathway pssz02060
Class: Environmental Information Processing > Membrane transport
